Model Exported from COBRA Toolbox (emilpaulitz/PCM): MetaCyc:photorespiration I
Organism: an organism or community that the file does not name
6 reactions and 6 genes.

1. D-glycerate:NAD+ 2-oxidoreductase, EC 1.1.1.26, 1.1.1.29, 1.1.1.81
   Nicotinamide adenine dinucleotide - reduced + Hydroxypyruvate + 0.447201 prot_standard => Glycerate + Nicotinamide adenine dinucleotide  (chloroplast)
   Rhea 17905, 17906; KEGG R01388; MetaNetX MNXR100325
   Note: Imported from aragem model, gpr from Uniprot

2. GCEA kinase, EC 2.7.1.31
   Adenosine 5-triphosphate + Glycerate + 0.334758 prot_G00182 => Adenosine 5-diphosphate + H+, proton + 3-Phosphoglycerate  (chloroplast)
   Genes: ATN13_1G72570
   Rhea 23516, 23517; KEGG R01514; MetaNetX MNXR100328

3. RuBisCO, EC 4.1.1.39
   O2, oxygen + Ribulose 1,5-bisphosphate + 3 rubisco carboxylation/oxygenation constraint + 1.14905 prot_G00254 + 3.0458 prot_G01606 => 2 H+, proton + 3-Phosphoglycerate + 2-Phosphoglycolate  (chloroplast)
   Genes: ATN13_CG10310 and ATN13_1G60070
   Rhea 36631, 36632; KEGG R03140; MetaNetX MNXR191183

4. 2-phosphoglycolate phosphohydrolase, EC 3.1.3.18
   H2O, water + 2-Phosphoglycolate + 0.0315868 prot_G01360 => Orthophosphate + Glycolate  (chloroplast)
   Genes: ATN13_5G37000
   Rhea 14369, 14370; KEGG R01334; MetaNetX MNXR102543

5. RuBisCO, EC 4.1.1.39
   O2, oxygen + Ribulose 1,5-bisphosphate + 3 rubisco carboxylation/oxygenation constraint + 1.15244 prot_G01301 + 3.0458 prot_G01606 => 2 H+, proton + 3-Phosphoglycerate + 2-Phosphoglycolate  (chloroplast)
   Genes: ATN13_CG10310 and ATN13_5G38350
   Rhea 36631, 36632; KEGG R03140; MetaNetX MNXR191183

6. RuBisCO, EC 4.1.1.39
   O2, oxygen + Ribulose 1,5-bisphosphate + 3 rubisco carboxylation/oxygenation constraint + 1.15257 prot_G01519 + 3.0458 prot_G01606 => 2 H+, proton + 3-Phosphoglycerate + 2-Phosphoglycolate  (chloroplast)
   Genes: ATN13_CG10310 and ATN13_5G38360
   Rhea 36631, 36632; KEGG R03140; MetaNetX MNXR191183

Genes: ATN13_1G72570, ATN13_5G37000, ATN13_CG10310, ATN13_1G60070, ATN13_5G38350, ATN13_5G38360